One subsystem of Gut microbiome atlas model msp_0808, a genome-scale metabolic model of [Clostridium] sp. CAG:288 (metagenomic species pangenome msp_0808): 7 reactions.
The model file names no subsystems; reactions are grouped by the subsystem or pathway that their identifiers have in BiGG, VMH, KEGG or MetaCyc, so a group may be only a fragment of its pathway.

reaction | equation | compartment | EC | gene rule | PMID
2,5-Diamino-6-hydroxy-4-(5-phosphoribosylamino)-pyrimidine | H2O + H+ + 2,5-Diamino-6-(5'-phosphoribosylamino)-4-pyrimidineone -> NH3 + 5-Amino-6--5-phosphoribosylaminouracil | cytosol | 3.5.4.26 | - | -
5-amino-6-(5-phosphoribitylamino)uracil:NADP+ 1'-oxidoreductase | NADPH + H+ + 5-Amino-6--5-phosphoribosylaminouracil -> NADP + 5-Amino-6--5-phosphoribitylaminouracil | cytosol | 1.1.1.193 | - | -
pyrimidine phosphatase | H2O + 5-Amino-6--5-phosphoribitylaminouracil -> Phosphate + H+ + 4--1-D-Ribitylamino-5-aminouracil | cytosol | 3.1.3.- | - | -
6,7-Dimethyl-8-(1-D-ribityl)lumazine:6,7-dimethyl-8-(1-D-ribityl) | 4--1-D-Ribitylamino-5-aminouracil + 3-4-dihydroxy-2-butanone4-phosphate <-> 2 H2O + Phosphate + H+ + 6-7-Dimethyl-8--1-D-ribityllumazine | cytosol | 2.5.1.9 | - | -
ATP:FMN adenylyltransferase | ATP + FMN -> PPi + FAD | cytosol | 2.7.7.2 | - | -
Riboflavin-5-phosphate phosphohydrolase (acid optimum) | H2O + FMN -> Phosphate + H+ + Riboflavin | cytosol | 3.1.3.2 | - | -
ATP:riboflavin 5'-phosphotransferase | ATP + Riboflavin -> ADP + FMN | cytosol | 2.7.1.26 | - | -

Subsystem: Riboflavin metabolism